# Base excision repair - Enterobacter sp. 638
KEGG pathway ent03410
Organism: Enterobacter sp. 638 (Prokaryotes > Bacteria > Enterobacteria > Enterobacter)
Genes are placed on KEGG's reference pathway by orthology. The organism may not use every step.
Class: Genetic Information Processing > Replication and repair

Base excision repair (BER) is the predominant DNA damage repair pathway for the processing of small base lesions, derived from oxidation and alkylation damages. BER is normally defined as DNA repair initiated by lesion-specific DNA glycosylases and completed by either of the two sub-pathways: short-patch BER where only one nucleotide is replaced and long-patch BER where 2-13 nucleotides are replaced. Each sub-pathway of BER relies on the formation of protein complexes that assemble at the site of the DNA lesion and facilitate repair in a coordinated fashion. This process of complex formation appears to provide an increase in specificity and efficiency to the BER pathway, thereby facilitating the maintenance of genome integrity by preventing the accumulation of highly toxic repair intermediates.

## Genes
- Ent638_1815: DNA-(apurinic or apyrimidinic site) lyase [K10773; EC 3.2.2.-, 4.2.99.18]
- Ent638_3065: Uracil-DNA glycosylase [K03648; EC 3.2.2.27]
- Ent638_3366: A/G-specific DNA-adenine glycosylase [K03575; EC 3.2.2.31]
- Ent638_0104: DNA-(apurinic or apyrimidinic site) lyase [K10563; EC 3.2.2.23, 4.2.99.18]
- Ent638_1220: DNA-(apurinic or apyrimidinic site) lyase [K05522; EC 3.2.2.-, 4.2.99.18]
- Ent638_2682: DNA-3-methyladenine glycosylase II [K01247; EC 3.2.2.21]
- Ent638_0175: DNA-3-methyladenine glycosylase I [K01246; EC 3.2.2.20]
- Ent638_3474: G/U mismatch-specific uracil-DNA glycosylase [K03649; EC 3.2.2.28]
- Ent638_1695: Exodeoxyribonuclease III [K01142; EC 3.1.11.2]
- Ent638_2760: Endonuclease IV [K01151; EC 3.1.21.2]
- Ent638_4102: DNA polymerase I [K02335; EC 2.7.7.7]
- Ent638_3310: exonuclease RecJ [K07462; EC 3.1.-.-]
- Ent638_0092: DNA ligase (NAD(+)) [K01972; EC 6.5.1.2]
- Ent638_2939: DNA ligase, NAD-dependent [K01972; EC 6.5.1.2]
